A KEGG organism pathway
Organism: Companilactobacillus alimentarius (Prokaryotes > Bacteria > Bacilli > Companilactobacillus)
Genes are placed on KEGG's reference pathway by orthology. The organism may not use every step.

## Reactions
- 2-Hydroxymuconate <=> gamma-Oxalocrotonate (R03966, EC 5.3.2.6). Catalysed by 4-oxalocrotonate tautomerase: LA20249_03120.
- Acetaldehyde => Acetyl-CoA. Acetaldehyde + CoA + NAD+ <=> Acetyl-CoA + NADH + H+ (R00228, EC 1.2.1.10). Catalysed by acetaldehyde dehydrogenase / alcohol dehydrogenase: LA20249_00585.
- 2-Hydroxy-5-methyl-cis,cis-muconate <=> 2-Oxo-5-methyl-cis-muconate (R05389, EC 5.3.2.6). Catalysed by 4-oxalocrotonate tautomerase: LA20249_03120.
- 4-Methylbenzyl alcohol => p-Tolualdehyde. 4-Methylbenzyl alcohol + NAD+ <=> p-Tolualdehyde + NADH + H+ (R05282, EC 1.1.1.90). Catalysed by aryl-alcohol dehydrogenase: LA20249_02330.
- 2-Methylbenzyl alcohol => 2-Methylbenzaldehyde. 2-Methylbenzyl alcohol + NAD+ <=> 2-Methylbenzaldehyde + NADH + H+ (R05348, EC 1.1.1.90). Catalysed by aryl-alcohol dehydrogenase: LA20249_02330.
- 3-Methylbenzyl alcohol => 3-Methylbenzaldehyde. 3-Methylbenzyl alcohol + NAD+ <=> 3-Methylbenzaldehyde + NADH + H+ (R05347, EC 1.1.1.90). Catalysed by aryl-alcohol dehydrogenase: LA20249_02330.
- Benzyl alcohol => Benzaldehyde. Benzyl alcohol + NAD+ <=> Benzaldehyde + NADH + H+ (R01763, EC 1.1.1.90). Catalysed by aryl-alcohol dehydrogenase: LA20249_02330.
- 2-Carboxy-2,5-dihydro-5-oxofuran-2-acetate => 2-Oxo-2,3-dihydrofuran-5-acetate. 2-Carboxy-2,5-dihydro-5-oxofuran-2-acetate <=> 2-Oxo-2,3-dihydrofuran-5-acetate + CO2 (R03470, EC 4.1.1.44). Catalysed by 4-carboxymuconolactone decarboxylase: LA20249_09020, LA20249_09875.
- 1-Hydroxymethylnaphthalene => 1-Naphthaldehyde. 1-Hydroxymethylnaphthalene + NAD+ <=> 1-Naphthaldehyde + NADH + H+ (R06917, EC 1.1.1.1). Catalysed by acetaldehyde dehydrogenase / alcohol dehydrogenase: LA20249_00585.
- (2-Naphthyl)methanol => 2-Naphthaldehyde. (2-Naphthyl)methanol + NAD+ <=> 2-Naphthaldehyde + NADH + H+ (R06927, EC 1.1.1.1). Catalysed by acetaldehyde dehydrogenase / alcohol dehydrogenase: LA20249_00585.

Name of this pathway: Degradation of aromatic compounds - Companilactobacillus alimentarius
KEGG pathway lali01220
Class: Pathway map

Microorganisms are known to be capable of degrading diverse chemical substances including man-made chemicals in the environment that are mostly aromatic compounds. This diagram illustrates combination patterns of reaction modules for biodegradation of aromatic compounds, consisting of three main types of ring dihydroxylation modules, followed by meta- or ortho-cleavage modules, together with an optional preprocessing module for converting methyl group to carboxyl group on the aromatic ring.
